ecoli_k12-draft (kshitijtandon/fisabio-gapseq-workshop): (aminomethyl)phosphonate degradation
Organism: an organism or community that the file does not name
7 reactions and 5 genes.

reaction | equation | compartment | EC | gene rule | PMID
rxn00001_c0: diphosphate phosphohydrolase | H2O + PPi => 2 Phosphate + H+ | cytosol | 3.6.1.1 | NP_418647.1 | -
rxn00106_c0: Triphosphate phosphohydrolase | H2O + Triphosphate => PPi + Phosphate + H+ | cytosol | 3.6.1.1 | NP_418647.1 | -
rxn04651_c0: ATP:ribose-1,5-bisphosphate phosphotransferase | ATP + Ribose 1,5-bisphosphate <=> H+ + ADP + PRPP | cytosol | 2.7.4.23 | NP_418518.1 | -
rxn00139_c0: AMP:diphosphate phospho-D-ribosyltransferase | Adenine + PRPP => PPi + H+ + AMP | cytosol | 2.4.2.7 | NP_414667.4 or NP_415002.1 | -
rxn00915_c0: GMP:diphosphate 5-phospho-alpha-D-ribosyltransferase | PRPP + Guanine => PPi + H+ + GMP | cytosol | 2.4.2.22 | NP_414667.4 or NP_414773.1 or NP_415002.1 | -
rxn03039_c0: 1-(5'-Phosphoribosyl)-5-amino-4-imidazolecarboxamide:pyrophosphate phosphoribosyltransferase | PRPP + 5-Amino-4-imidazolecarboxyamide => PPi + H+ + AICAR | cytosol | 2.4.2.7 | NP_415002.1 | -
rxn12778_c0: adenine phosphoribosyltransferase | PPi + H+ + AICAR <=> PRPP + C04051 | cytosol | 2.4.2.7 | NP_415002.1 | -

Genes: NP_418647.1, NP_414667.4, NP_415002.1, NP_414773.1, NP_418518.1